Organism: Rattus norvegicus
Category: Metabolic

Summary
A triglyceride (TG, triacylglycerol, TAG, or triacylglyceride) is an ester derived from glycerol and three fatty acids. Triglycerides are the main constituents of body fat in humans and other animals, as well as vegetable fat. They are also present in the blood to enable the bidirectional transference of adipose fat and blood glucose from the liver, and are a major component of human skin oils (Wikipedia). De novo biosynthesis of triglycerides is also known as the phosphatidic acid pathway, and it is mainly associated with the liver and adipose tissue. All membrane-localized enzymes are coloured dark green in the image. First, dihydroxyacetone phosphate (or glycerone phosphate) from glycolysis is used by the cytosolic enzyme glycerol-3-phosphate dehydrogenase [NAD(+)] to synthesize sn-glycerol 3-phosphate. Second, the mitochondrial outer membrane enzyme glycerol-3-phosphate acyltransferase esterifies an acyl-group to the sn-1 position of sn-glycerol 3-phosphate to form 1-acyl-sn-glycerol 3-phosphate (lysophosphatidic acid or LPA). The next three steps are localized to the endoplasmic reticulum membrane. The enzyme 1-acyl-sn-glycerol-3-phosphate acyltransferase converts LPA into phosphatidic acid (1,2-diacyl-sn-glycerol 3-phosphate) by esterifying an acyl-group to the sn-2 position of the glycerol backbone. Next, magnesium-dependent phosphatidate phosphatase catalyzes the conversion of phosphatidic acid into diacylglycerol. Last, the enzyme diacylglycerol O-acyltransferase synthesizes triacylglycerol from diacylglycerol and a fatty acyl-CoA.

Reactions
1. NADH + Dihydroxyacetone phosphate + Hydrogen Ion => NAD + Glycerol 3-phosphate; catalysed by Glycerol-3-phosphate dehydrogenase [NAD(+)], cytoplasmic (Gpd1l)
2. Stearoyl-CoA + Glycerol 3-phosphate => Coenzyme A + LPA(18:0/0:0); catalysed by Glycerol-3-phosphate acyltransferase 2, mitochondrial (Gpat2)
3. Transport: LPA(18:0/0:0) [Mitochondrial Outer Membrane] => LPA(18:0/0:0) [Endoplasmic Reticulum Membrane]
4. LPA(18:0/0:0) + Meadoyl-CoA => Coenzyme A + PA(18:0/20:3(5Z,8Z,11Z)); catalysed by 1-acylglycerol-3-phosphate O-acyltransferase 1
5. Water + PA(18:0/20:3(5Z,8Z,11Z)) => DG(18:0/20:3(5Z,8Z,11Z)/0:0) + Phosphate; catalysed by Lipin 2
6. Tetracosanoyl-CoA + DG(18:0/20:3(5Z,8Z,11Z)/0:0) => Coenzyme A + TG(18:0/20:3(5Z,8Z,11Z)/24:0); catalysed by Diacylglycerol O-acyltransferase (Dgat1)

Linked pathways
Glycolysis via Dihydroxyacetone phosphate

Proteins
Glycerol-3-phosphate dehydrogenase [NAD(+)] (Gpd1l, D3ZAP9); Glycerol-3-phosphate acyltransferase 2, mitochondrial (Gpat2, D3ZI76); 1-acylglycerol-3-phosphate O-acyltransferase 1; Lipin 2; Diacylglycerol O-acyltransferase 1 (Dgat1, Q9ERM3)

Metabolites
Coenzyme A; DG(18:0/20:3(5Z,8Z,11Z)/0:0); Dihydroxyacetone phosphate; Glycerol 3-phosphate; Hydrogen Ion; LPA(18:0/0:0); Meadoyl-CoA; NAD; NADH; PA(18:0/20:3(5Z,8Z,11Z)); Phosphate; Stearoyl-CoA; TG(18:0/20:3(5Z,8Z,11Z)/24:0); Tetracosanoyl-CoA; Water

Pathway: De Novo Triacylglycerol Biosynthesis TG(18:0/20:3(5Z,8Z,11Z)/24:0) (SMP0090024, PW091044)